One subsystem of 1101 (emmaatlls/git_repository_emma), a genome-scale metabolic model of an organism or community that the file does not name: 5 reactions and 3 genes.
The model file names no subsystems; reactions are grouped by the subsystem or pathway that their identifiers have in BiGG, VMH, KEGG or MetaCyc, so a group may be only a fragment of its pathway.

reaction | equation | compartment | EC | gene rule | PMID
CELBt2 | Cellobiose [extracellular space] + H+ [extracellular space] -> Cellobiose [cytosol] + H+ [cytosol] | several | - | HAOEBK_00321 | -
GALt2_3 | Beta D-Galactose [extracellular space] + H+ [extracellular space] -> Beta D-Galactose [cytosol] + H+ [cytosol] | several | - | HAOEBK_00321 | -
GLCAt2 | Alpha D-glucose [extracellular space] + H+ [extracellular space] -> Alpha D-glucose [cytosol] + H+ [cytosol] | several | - | HAOEBK_00321 | -
D sorbitol transport in via proton symport | H+ [extracellular space] + D-Sorbitol [extracellular space] -> H+ [cytosol] + D-Sorbitol [cytosol] | several | - | HAOEBK_00321 | -
Major Facilitator(MFS) TCDB:2.A.1.14.6 | Sodium [extracellular space] + Phosphate [extracellular space] -> Sodium [cytosol] + Phosphate [cytosol] | several | - | HAOEBK_01445 or HAOEBK_02338 | -

Genes: HAOEBK_00321, HAOEBK_01445, HAOEBK_02338

Subsystem: Secondary transporters